Terpenoid backbone biosynthesis in Thermovibrio ammonificans HB-1
Subsystem of KBase model GCF_000185805.1, a genome-scale metabolic model of Thermovibrio ammonificans HB-1. It holds 12 reactions and 7 genes.
The model file names no subsystems; reactions are grouped by the subsystem or pathway that their identifiers have in BiGG, VMH, KEGG or MetaCyc, so a group may be only a fragment of its pathway.

- NADPH + H+ + 1-Hydroxy-2-methyl-2-butenyl 4-diphosphate => H2O + NADP + DMAPP in the cytosol. dimethyallyl diphosphate:NADP+ oxidoreductase (EC 1.17.1.2), encoded by THEAM_RS08620.
- Isopentenyldiphosphate + DMAPP => PPi + H+ + Geranyldiphosphate in the cytosol. Dimethylallyl-diphosphate:isopentenyl-diphosphate (EC 2.5.1.1), encoded by THEAM_RS00050.
- Isopentenyldiphosphate + Geranyldiphosphate => PPi + H+ + Farnesyldiphosphate in the cytosol. Geranyl-diphosphate:isopentenyl-diphosphate geranyltrans-transferase (EC 2.5.1.10), encoded by THEAM_RS00050.
- 8 Isopentenyldiphosphate + Farnesyldiphosphate <=> 8 PPi + 8 H+ + Bactoprenyl diphosphate in the cytosol. Undecaprenyl diphosphate synthase (EC 2.5.1.31), encoded by THEAM_RS04640.
- 3 Isopentenyldiphosphate + Farnesyldiphosphate => 3 PPi + 3 H+ + all-trans-Hexaprenyl diphosphate in the cytosol. (2E,6E)-farnesyl-diphosphate:isopentenyl-diphosphate farnesyltranstransferase (adding 3 isopentenyl units) (EC 2.5.1.83), no gene assigned.
- NADP + 2-C-methyl-D-erythritol4-phosphate <=> NADPH + H+ + 1-deoxy-D-xylulose5-phosphate in the cytosol. 1-Deoxy-D-xylulose-5-phosphate isomeroreductase (EC 1.1.1.267), encoded by THEAM_RS02890.
- NADH + H+ + 1-Hydroxy-2-methyl-2-butenyl 4-diphosphate => H2O + NAD + DMAPP in the cytosol. 1-hydroxy-2-methyl-2-(E)-butenyl 4-diphosphate reductase (dmpp) (EC 1.17.1.2), encoded by THEAM_RS08620.
- NADH + H+ + 1-Hydroxy-2-methyl-2-butenyl 4-diphosphate => H2O + NAD + Isopentenyldiphosphate in the cytosol. isopentenyl-diphosphate:NAD+ oxidoreductase (EC 1.17.1.2), encoded by THEAM_RS08620.
- CTP + 2-C-methyl-D-erythritol4-phosphate <=> PPi + 4--cytidine5-diphospho-2-C-methyl-D-erythritol in the cytosol. CTP: 2-C-Methyl-D-erythritol 4-phosphate cytidylyltransferase (EC 2.7.7.60), encoded by THEAM_RS06725.
- ATP + 4--cytidine5-diphospho-2-C-methyl-D-erythritol <=> ADP + H+ + 2-phospho-4--cytidine5-diphospho-2-C-methyl-D-erythritol in the cytosol. ATP:4-(Cytidine 5'-diphospho)-2-C-methyl-D-erythritol 2-phosphotransferase (EC 2.7.1.148), encoded by THEAM_RS08300.
- 2-phospho-4--cytidine5-diphospho-2-C-methyl-D-erythritol <=> CMP + 2-C-methyl-D-erythritol2-4-cyclodiphosphate in the cytosol. 2-Phospho-4-(cytidine 5'-diphospho)-2-C-methyl-D-erythritol CMP-lyase (cyclizing) (EC 4.6.1.12), encoded by THEAM_RS03130.
- NADPH + H+ + 1-Hydroxy-2-methyl-2-butenyl 4-diphosphate => H2O + NADP + Isopentenyldiphosphate in the cytosol. isopentenyl-diphosphate:NAD(P)+ oxidoreductase (EC 1.17.1.2), encoded by THEAM_RS08620.

Genes: THEAM_RS08620, THEAM_RS02890, THEAM_RS03130, THEAM_RS08300, THEAM_RS06725, THEAM_RS00050, THEAM_RS04640